A KEGG organism pathway
Organism: Pseudomonas sp. ATCC 13867 (Prokaryotes > Bacteria > other Gammaproteobacteria > Pseudomonas)
The steps and any description are KEGG's general ones. This genome's genes are matched to them by orthology.

## Reactions
* 2-Chloromaleylacetate => 2-Maleylacetate. 2-Chloromaleylacetate + NADH <=> 2-Maleylacetate + NAD+ + Cl- (R05355, EC 1.3.1.32). Catalysed by maleylacetate reductase: H681_11120.
* 2,5-Dichloro-4-oxohex-2-enedioate => 2-Chloro-3-oxoadipate. 2,5-Dichloro-4-oxohex-2-enedioate + 2 NADH + 2 H+ <=> 2-Chloro-3-oxoadipate + Hydrochloric acid + 2 NAD+ (R06848, EC 1.3.1.32). Catalysed by maleylacetate reductase: H681_11120.
* 2,4-Dichlorophenol => 3,5-Dichlorocatechol. 2,4-Dichlorophenol + Oxygen + NADPH + H+ <=> 3,5-Dichlorocatechol + NADP+ + H2O (R03997, EC 1.14.13.20). Catalysed by 2,4-dichlorophenol 6-monooxygenase: H681_09635.
* 4-Chlorophenol => 4-Chlorocatechol. 4-Chlorophenol + Oxygen + NADPH + H+ <=> 4-Chlorocatechol + NADP+ + H2O (R05441, EC 1.14.13.20). Catalysed by 2,4-dichlorophenol 6-monooxygenase: H681_09635.
* 4-Chlorocatechol => 3-Chloro-cis,cis-muconate. 4-Chlorocatechol + Oxygen <=> 3-Chloro-cis,cis-muconate (R04258, EC 1.13.11.1). Catalysed by catechol 1,2-dioxygenase: H681_11380.
* 3-Chloro-cis,cis-muconate => Protoanemonin. 3-Chloro-cis,cis-muconate <=> Protoanemonin + Hydrochloric acid + CO2 (R05390, EC 5.5.1.1). Catalysed by muconate cycloisomerase: H681_11370.
* Tetrachlorocatechol => Tetrachloro-cis,cis-muconate. Tetrachlorocatechol + Oxygen <=> Tetrachloro-cis,cis-muconate (R09134, EC 1.13.11.1). Catalysed by catechol 1,2-dioxygenase: H681_11380.
* 2,3,5-Trichloromaleylacetate => 2,4-Dichloro-3-oxoadipate. 2,3,5-Trichloromaleylacetate + 2 NADH + 2 H+ <=> 2,4-Dichloro-3-oxoadipate + 2 NAD+ + Hydrochloric acid (R09137, EC 1.3.1.32). Catalysed by maleylacetate reductase: H681_11120.
* 2,3,5-Trichloromaleylacetate => 2,4-Dichloro-3-oxoadipate. 2,3,5-Trichloromaleylacetate + 2 NADPH + 2 H+ <=> 2,4-Dichloro-3-oxoadipate + 2 NADP+ + Hydrochloric acid (R09138, EC 1.3.1.32). Catalysed by maleylacetate reductase: H681_11120.

Name of this pathway: Chlorocyclohexane and chlorobenzene degradation - Pseudomonas sp. ATCC 13867
KEGG pathway pdr00361
Class: Metabolism > Xenobiotics biodegradation and metabolism
